Nitrogen metabolism - Clostridium botulinum A3 Loch Maree
KEGG pathway cbl00910
Organism: Clostridium botulinum A3 Loch Maree (Prokaryotes > Bacteria > Clostridia > Clostridium)
Genes are placed on KEGG's reference pathway by orthology. The organism may not use every step.
Class: Metabolism > Energy metabolism

[Reactions]
- Nitrogen => Ammonia. 16 ATP + Nitrogen + 8 Reduced ferredoxin + 8 H+ + 16 H2O <=> 16 Orthophosphate + 16 ADP + 8 Oxidized ferredoxin + 2 Ammonia + Hydrogen (R05185, EC 1.18.6.1). Catalysed by nitrogenase iron protein NifH: nifH (CLK_0091).
- Carbamoyl phosphate => Carbamate. ATP + Carbamate <=> ADP + Carbamoyl phosphate (R01395, EC 2.7.2.2). Catalysed by carbamate kinase: arcC (CLK_1979).
- Ammonia => L-Glutamine. ATP + L-Glutamate + Ammonia <=> ADP + Orthophosphate + L-Glutamine (R00253, EC 6.3.1.2). Catalysed by glutamine synthetase: CLK_3033.
- L-Glutamate <=> Ammonia. L-Glutamate + NAD+ + H2O <=> 2-Oxoglutarate + Ammonia + NADH + H+ (R00243, EC 1.4.1.2). Catalysed by glutamate dehydrogenase: gluD (CLK_1192).
- L-Glutamate <=> Ammonia. L-Glutamate + NADP+ + H2O <=> 2-Oxoglutarate + Ammonia + NADPH + H+ (R00248, EC 1.4.1.13). Catalysed by glutamate synthase (NADPH) small chain: gltA (CLK_1109), gltA (CLK_2720).
- L-Glutamine => L-Glutamate. 2 L-Glutamate + NADP+ <=> L-Glutamine + 2-Oxoglutarate + NADPH + H+ (R00114, EC 1.4.1.13). Catalysed by glutamate synthase (NADPH) small chain: gltA.
- CO2 => HCO3-. HCO3- + H+ <=> CO2 + H2O (R10092, EC 4.2.1.1). Catalysed by carbonic anhydrase: CLK_0963; carbonic anhydrase: CLK_3740.
- Hydroxylamine => Ammonia. Ammonia + NAD+ + H2O <=> Hydroxylamine + NADH + H+ (R00143, EC 1.7.99.1). Catalysed by hydroxylamine reductase: hcp (CLK_2177).
- 2-Nitropropane => Nitrite. Ethylnitronate + Oxygen + Reduced FMN <=> Acetaldehyde + Nitrite + FMN + H2O (R00025, EC 1.13.12.16). Catalysed by nitronate monooxygenase: CLK_3079.
